One subsystem of AGORA2 Streptococcus agalactiae GB00975, a genome-scale metabolic model of Streptococcus agalactiae GB00975, version 2.01: 19 reactions and 12 genes.

reaction | equation | compartment | EC | gene rule | PMID
beta-fructofuranosidase | H2O + Sucrose 6-phosphate => D-Fructose + D-Glucose 6-phosphate | cytosol | 3.2.1.26 | - | -
glycogen synthase (ADPGlc) | ADP alpha-D-glucoside(2-) => ADP + Glycogen + H+ | cytosol | 2.4.1.21 | SAG0374_RS117020 | -
glycogen phosphorylase | Glycogen + phosphate => D-Glucose 1-phosphate | cytosol | - | SAG0374_RS118170 or glgP [WP_000197731.1] | -
3 phospho D glyceroyl phosphate alpha D glucose 1 phosphate 6 phosphotransferase | 3-Phospho-D-glyceroyl phosphate + D-Glucose 1-phosphate => 3-Phospho-D-glycerate + Alpha-D-Glucose 1,6-bisphosphate | cytosol | - | SAG0374_RS118625 | -
D Glucose 1 phosphate D glucose 1 phosphate 6 phosphotransferase irreversible | 2 D-Glucose 1-phosphate + H+ => Alpha-D-Glucose 1,6-bisphosphate + D-glucose | cytosol | - | WP_001062640.1 | -
Sucrose:sucrose 1F-beta-D-fructosyltransferase | 2 Sucrose <=> 1F-beta-D-Fructosylsucrose + D-glucose | cytosol | - | SAG0374_RS112360 or QOR44_RS01680 [WP_000276183.1] | -
Maltodextrin phosphorylase (maltopentaose) | maltopentaose + phosphate <=> D-Glucose 1-phosphate + Maltotetraose | cytosol | 2.4.1.1 | glgP [WP_000197731.1] or SAG0374_RS118170 | -
Maltodextrin phosphorylase (maltohexaose) | Maltohexaose + phosphate <=> D-Glucose 1-phosphate + maltopentaose | cytosol | 2.4.1.1 | SAG0374_RS118170 or glgP [WP_000197731.1] | -
Maltodextrin phosphorylase (maltoheptaose) | maltoheptaose + phosphate <=> D-Glucose 1-phosphate + Maltohexaose | cytosol | 2.4.1.1 | glgP [WP_000197731.1] or SAG0374_RS118170 | -
Amylomaltase (maltohexaose) | Maltose + Maltohexaose => D-glucose + maltoheptaose | cytosol | 2.4.1.25 | SAG0374_RS118175 | -
Amylomaltase (maltopentaose) | Maltose + maltopentaose => D-glucose + Maltohexaose | cytosol | 2.4.1.25 | SAG0374_RS118175 | -
Amylomaltase (maltotetraose) | Maltose + Maltotetraose => D-glucose + maltopentaose | cytosol | 2.4.1.25 | SAG0374_RS118175 | -
maltose-6-phosphate hydrolase | H2O + Maltose 6-phosphate => D-Glucose 6-phosphate + D-glucose | cytosol | 3.2.1.122 | - | -
Maltodextrin Glucosidase (Maltotriose) | H2O + maltotriose => D-glucose + Maltose | cytosol | 3.2.1.20 | - | -
Amylomaltase (maltotriose) | Maltose + maltotriose => D-glucose + Maltotetraose | cytosol | 2.4.1.25 | SAG0374_RS118175 | -
maltose O-acetyltransferase | Acetyl-CoA + Maltose <=> Acetyl-maltose + CoA | cytosol | 2.3.1.79 | SAG0374_RS121470 | -
pullulane hydrolysis by alpha-1,6 pullulanase and alpha-amylase | 399 H2O + pullulan (n=1200 repeat units, alpha-1,4 and alph-1,6 bounds) => 400 maltotriose | extracellular space | 3.2.1.41 | - | -
trehalose-6-phosphate hydrolase | H2O + alpha,alpha-Trehalose 6-phosphate => D-Glucose 6-phosphate + D-glucose | cytosol | 3.2.1.93 | SAG0374_RS112635 | -
Alpha, Alpha-Trehalase | H2O + Trehalose => 2 D-glucose | cytosol | 3.2.1.28 | SAG0374_RS116215 or WP_000966712.1 | -

Genes: SAG0374_RS118175, SAG0374_RS118625, WP_001062640.1, SAG0374_RS118170, glgP, SAG0374_RS117020, SAG0374_RS121470, SAG0374_RS112360, QOR44_RS01680, SAG0374_RS112635, SAG0374_RS116215, WP_000966712.1

Subsystem: Starch and sucrose metabolism